One subsystem of ecModel_batch (SysBioChalmers/EnzymeConstrained_humanModels), a genome-scale metabolic model of Homo sapiens: 21240 reactions and 2308 genes (part 51 of 103).
The model file names no subsystems; reactions are grouped by the subsystem or pathway that their identifiers have in BiGG, VMH, KEGG or MetaCyc, so a group may be only a fragment of its pathway.

reaction | equation | compartment | EC | gene rule | PMID
(No3) | 5.46162e-08 prot_O43286 [extracellular] + pmet_HMR_7474 [Golgi apparatus] => keratan sulfate II (core 4-linked), biosynthesis, precursor 4 [Golgi apparatus] + UDP [Golgi apparatus] | several | - | B4GALT5 | -
(No4) | 5.46162e-08 prot_O60512 [extracellular] + pmet_HMR_7474 [Golgi apparatus] => keratan sulfate II (core 4-linked), biosynthesis, precursor 4 [Golgi apparatus] + UDP [Golgi apparatus] | several | - | B4GALT3 | -
(No1) | 0.000298686 prot_Q8NFL0 [extracellular] + pmet_HMR_7475 [Golgi apparatus] => keratan sulfate II (core 4-linked), biosynthesis, precursor 5 [Golgi apparatus] + UDP [Golgi apparatus] | several | - | B3GNT7 | -
(No2) | 0.00156937 prot_Q9NY97 [extracellular] + pmet_HMR_7475 [Golgi apparatus] => keratan sulfate II (core 4-linked), biosynthesis, precursor 5 [Golgi apparatus] + UDP [Golgi apparatus] | several | - | B3GNT2 | -
(No3) | 0.000298686 prot_O43505 [extracellular] + pmet_HMR_7475 [Golgi apparatus] => keratan sulfate II (core 4-linked), biosynthesis, precursor 5 [Golgi apparatus] + UDP [Golgi apparatus] | several | - | B4GAT1 | -
(No4) | 0.000298686 prot_Q67FW5 [extracellular] + pmet_HMR_7475 [Golgi apparatus] => keratan sulfate II (core 4-linked), biosynthesis, precursor 5 [Golgi apparatus] + UDP [Golgi apparatus] | several | - | QTGAL | -
(No5) | 0.00156937 prot_Q9C0J1 [extracellular] + pmet_HMR_7475 [Golgi apparatus] => keratan sulfate II (core 4-linked), biosynthesis, precursor 5 [Golgi apparatus] + UDP [Golgi apparatus] | several | - | B3GNT4 | -
(No6) | 0.000298686 prot_Q7Z7M8 [extracellular] + pmet_HMR_7475 [Golgi apparatus] => keratan sulfate II (core 4-linked), biosynthesis, precursor 5 [Golgi apparatus] + UDP [Golgi apparatus] | several | - | B3GNT8 | -
(No7) | 0.00156937 prot_Q9Y2A9 [extracellular] + pmet_HMR_7475 [Golgi apparatus] => keratan sulfate II (core 4-linked), biosynthesis, precursor 5 [Golgi apparatus] + UDP [Golgi apparatus] | several | - | B3GNT3 | -
(No1) | 0.000534188 prot_Q9GZS9 [extracellular] + pmet_HMR_7476 [Golgi apparatus] => keratan sulfate II (core 4-linked), biosynthesis, precursor 6 [Golgi apparatus] + PAP [Golgi apparatus] | several | - | CHST5 | -
(No2) | 0.000534188 prot_Q8NCG5 [extracellular] + pmet_HMR_7476 [Golgi apparatus] => keratan sulfate II (core 4-linked), biosynthesis, precursor 6 [Golgi apparatus] + PAP [Golgi apparatus] | several | - | CHST4 | -
(No3) | 0.000534188 prot_Q9Y4C5 [extracellular] + pmet_HMR_7476 [Golgi apparatus] => keratan sulfate II (core 4-linked), biosynthesis, precursor 6 [Golgi apparatus] + PAP [Golgi apparatus] | several | - | CHST2 | -
(No4) | 0.000534188 prot_Q9GZX3 [extracellular] + pmet_HMR_7476 [Golgi apparatus] => keratan sulfate II (core 4-linked), biosynthesis, precursor 6 [Golgi apparatus] + PAP [Golgi apparatus] | several | - | CHST6 | -
(No1) | 5.46162e-08 prot_P15291 [extracellular] + pmet_HMR_7477 [Golgi apparatus] => keratan sulfate II (core 4-linked), biosynthesis, precursor 7 [Golgi apparatus] + UDP [Golgi apparatus] | several | - | B4GALT1 | -
(No2) | 5.46162e-08 prot_O60909 [extracellular] + pmet_HMR_7477 [Golgi apparatus] => keratan sulfate II (core 4-linked), biosynthesis, precursor 7 [Golgi apparatus] + UDP [Golgi apparatus] | several | - | B4GALT2 | -
(No3) | 5.46162e-08 prot_O43286 [extracellular] + pmet_HMR_7477 [Golgi apparatus] => keratan sulfate II (core 4-linked), biosynthesis, precursor 7 [Golgi apparatus] + UDP [Golgi apparatus] | several | - | B4GALT5 | -
(No4) | 5.46162e-08 prot_O60512 [extracellular] + pmet_HMR_7477 [Golgi apparatus] => keratan sulfate II (core 4-linked), biosynthesis, precursor 7 [Golgi apparatus] + UDP [Golgi apparatus] | several | - | B4GALT3 | -
(No1) | 0.000298686 prot_Q8NFL0 [extracellular] + pmet_HMR_7478 [Golgi apparatus] => keratan sulfate II (core 4-linked), biosynthesis, precursor 8 [Golgi apparatus] + UDP [Golgi apparatus] | several | - | B3GNT7 | -
(No2) | 0.00156937 prot_Q9NY97 [extracellular] + pmet_HMR_7478 [Golgi apparatus] => keratan sulfate II (core 4-linked), biosynthesis, precursor 8 [Golgi apparatus] + UDP [Golgi apparatus] | several | - | B3GNT2 | -
(No3) | 0.000298686 prot_O43505 [extracellular] + pmet_HMR_7478 [Golgi apparatus] => keratan sulfate II (core 4-linked), biosynthesis, precursor 8 [Golgi apparatus] + UDP [Golgi apparatus] | several | - | B4GAT1 | -
(No4) | 0.000298686 prot_Q67FW5 [extracellular] + pmet_HMR_7478 [Golgi apparatus] => keratan sulfate II (core 4-linked), biosynthesis, precursor 8 [Golgi apparatus] + UDP [Golgi apparatus] | several | - | QTGAL | -
(No5) | 0.00156937 prot_Q9C0J1 [extracellular] + pmet_HMR_7478 [Golgi apparatus] => keratan sulfate II (core 4-linked), biosynthesis, precursor 8 [Golgi apparatus] + UDP [Golgi apparatus] | several | - | B3GNT4 | -
(No6) | 0.000298686 prot_Q7Z7M8 [extracellular] + pmet_HMR_7478 [Golgi apparatus] => keratan sulfate II (core 4-linked), biosynthesis, precursor 8 [Golgi apparatus] + UDP [Golgi apparatus] | several | - | B3GNT8 | -
(No7) | 0.00156937 prot_Q9Y2A9 [extracellular] + pmet_HMR_7478 [Golgi apparatus] => keratan sulfate II (core 4-linked), biosynthesis, precursor 8 [Golgi apparatus] + UDP [Golgi apparatus] | several | - | B3GNT3 | -
(No1) | 0.000534188 prot_Q9GZS9 [extracellular] + pmet_HMR_7479 [Golgi apparatus] => keratan sulfate II (core 4-linked), biosynthesis, precursor 9 [Golgi apparatus] + PAP [Golgi apparatus] | several | - | CHST5 | -
(No2) | 0.000534188 prot_Q8NCG5 [extracellular] + pmet_HMR_7479 [Golgi apparatus] => keratan sulfate II (core 4-linked), biosynthesis, precursor 9 [Golgi apparatus] + PAP [Golgi apparatus] | several | - | CHST4 | -
(No3) | 0.000534188 prot_Q9Y4C5 [extracellular] + pmet_HMR_7479 [Golgi apparatus] => keratan sulfate II (core 4-linked), biosynthesis, precursor 9 [Golgi apparatus] + PAP [Golgi apparatus] | several | - | CHST2 | -
(No4) | 0.000534188 prot_Q9GZX3 [extracellular] + pmet_HMR_7479 [Golgi apparatus] => keratan sulfate II (core 4-linked), biosynthesis, precursor 9 [Golgi apparatus] + PAP [Golgi apparatus] | several | - | CHST6 | -
(No1) | 5.46162e-08 prot_P15291 [extracellular] + pmet_HMR_7480 [Golgi apparatus] => keratan sulfate II (core 4-linked), biosynthesis, precursor 10 [Golgi apparatus] + UDP [Golgi apparatus] | several | - | B4GALT1 | -
(No2) | 5.46162e-08 prot_O60909 [extracellular] + pmet_HMR_7480 [Golgi apparatus] => keratan sulfate II (core 4-linked), biosynthesis, precursor 10 [Golgi apparatus] + UDP [Golgi apparatus] | several | - | B4GALT2 | -
(No3) | 5.46162e-08 prot_O43286 [extracellular] + pmet_HMR_7480 [Golgi apparatus] => keratan sulfate II (core 4-linked), biosynthesis, precursor 10 [Golgi apparatus] + UDP [Golgi apparatus] | several | - | B4GALT5 | -
(No4) | 5.46162e-08 prot_O60512 [extracellular] + pmet_HMR_7480 [Golgi apparatus] => keratan sulfate II (core 4-linked), biosynthesis, precursor 10 [Golgi apparatus] + UDP [Golgi apparatus] | several | - | B4GALT3 | -
(No1) | 1.07687 prot_Q7LGC8 [extracellular] + pmet_HMR_7481 [Golgi apparatus] => keratan sulfate II (core 4-linked) [Golgi apparatus] + PAP [Golgi apparatus] | several | - | CHST3 | -
(No2) | 1.07687 prot_Q9NS84 [extracellular] + pmet_HMR_7481 [Golgi apparatus] => keratan sulfate II (core 4-linked) [Golgi apparatus] + PAP [Golgi apparatus] | several | - | CHST7 | -
(No3) | 5.34188 prot_O43916 [extracellular] + pmet_HMR_7481 [Golgi apparatus] => keratan sulfate II (core 4-linked) [Golgi apparatus] + PAP [Golgi apparatus] | several | - | CHST1 | -
(No1) | 1.62443e-05 prot_Q9BTY2 [extracellular] + pmet_HMR_7375 [lysosome] => 6-deoxy-L-galactose [lysosome] + keratan sulfate I, degradation product 1 [lysosome] | several | - | FUCA2 | -
(No2) | 1.62443e-05 prot_P04066 [extracellular] + pmet_HMR_7375 [lysosome] => 6-deoxy-L-galactose [lysosome] + keratan sulfate I, degradation product 1 [lysosome] | several | - | FUCA1 | -
(No1) | 1.56318e-07 prot_P10619 [extracellular] + pmet_HMR_7378 [lysosome] => keratan sulfate I, degradation product 4 [lysosome] + N-acetylneuraminate [lysosome] | several | - | CTSA | -
(No2) | 5.18242e-05 prot_P34059 [extracellular] + pmet_HMR_7378 [lysosome] => keratan sulfate I, degradation product 4 [lysosome] + N-acetylneuraminate [lysosome] | several | - | GALNS | -
(No3) | 1.90694e-06 prot_P16278 [extracellular] + pmet_HMR_7378 [lysosome] => keratan sulfate I, degradation product 4 [lysosome] + N-acetylneuraminate [lysosome] | several | - | GLB1 | -
(No4) | 1.20773e-05 prot_Q99519 [extracellular] + pmet_HMR_7378 [lysosome] => keratan sulfate I, degradation product 4 [lysosome] + N-acetylneuraminate [lysosome] | several | - | NEU1 | -
(No1) | 1.56318e-07 prot_P10619 [extracellular] + pmet_HMR_7379 [lysosome] => keratan sulfate I, degradation product 5 [lysosome] + sulfate [lysosome] | several | - | CTSA | -
(No2) | 5.18242e-05 prot_P34059 [extracellular] + pmet_HMR_7379 [lysosome] => keratan sulfate I, degradation product 5 [lysosome] + sulfate [lysosome] | several | - | GALNS | -
(No3) | 1.90694e-06 prot_P16278 [extracellular] + pmet_HMR_7379 [lysosome] => keratan sulfate I, degradation product 5 [lysosome] + sulfate [lysosome] | several | - | GLB1 | -
(No4) | 1.20773e-05 prot_Q99519 [extracellular] + pmet_HMR_7379 [lysosome] => keratan sulfate I, degradation product 5 [lysosome] + sulfate [lysosome] | several | - | NEU1 | -
(No1) | 1.56318e-07 prot_P10619 [extracellular] + pmet_HMR_7380 [lysosome] => 2 galactose [lysosome] + keratan sulfate I, degradation product 6 [lysosome] | several | - | CTSA | -
(No2) | 5.18242e-05 prot_P34059 [extracellular] + pmet_HMR_7380 [lysosome] => 2 galactose [lysosome] + keratan sulfate I, degradation product 6 [lysosome] | several | - | GALNS | -
(No3) | 1.90694e-06 prot_P16278 [extracellular] + pmet_HMR_7380 [lysosome] => 2 galactose [lysosome] + keratan sulfate I, degradation product 6 [lysosome] | several | - | GLB1 | -
(No4) | 1.20773e-05 prot_Q99519 [extracellular] + pmet_HMR_7380 [lysosome] => 2 galactose [lysosome] + keratan sulfate I, degradation product 6 [lysosome] | several | - | NEU1 | -
(No1) | 2.00321e-07 prot_P07686 [extracellular] + pmet_HMR_7382 [lysosome] => keratan sulfate I, degradation product 8 [lysosome] + 2 N-acetylglucosamine [lysosome] + sulfate [lysosome] | several | - | HEXB | -
(No2) | 2.00321e-07 prot_Q8WVB3 [extracellular] + pmet_HMR_7382 [lysosome] => keratan sulfate I, degradation product 8 [lysosome] + 2 N-acetylglucosamine [lysosome] + sulfate [lysosome] | several | - | HEXD | -
(No3) | 2.00321e-07 prot_P06865 [extracellular] + pmet_HMR_7382 [lysosome] => keratan sulfate I, degradation product 8 [lysosome] + 2 N-acetylglucosamine [lysosome] + sulfate [lysosome] | several | - | HEXA | -
(No1) | 2.00321e-07 prot_P07686 [extracellular] + pmet_HMR_7383 [lysosome] => keratan sulfate I, degradation product 8 [lysosome] + 2 N-acetylglucosamine [lysosome] | several | - | HEXB | -
(No2) | 2.00321e-07 prot_Q8WVB3 [extracellular] + pmet_HMR_7383 [lysosome] => keratan sulfate I, degradation product 8 [lysosome] + 2 N-acetylglucosamine [lysosome] | several | - | HEXD | -
(No3) | 2.00321e-07 prot_P06865 [extracellular] + pmet_HMR_7383 [lysosome] => keratan sulfate I, degradation product 8 [lysosome] + 2 N-acetylglucosamine [lysosome] | several | - | HEXA | -
(No1) | 1.56318e-07 prot_P10619 [extracellular] + pmet_HMR_7384 [lysosome] => galactose [lysosome] + keratan sulfate I, degradation product 9 [lysosome] | several | - | CTSA | -
(No2) | 5.18242e-05 prot_P34059 [extracellular] + pmet_HMR_7384 [lysosome] => galactose [lysosome] + keratan sulfate I, degradation product 9 [lysosome] | several | - | GALNS | -
(No3) | 1.90694e-06 prot_P16278 [extracellular] + pmet_HMR_7384 [lysosome] => galactose [lysosome] + keratan sulfate I, degradation product 9 [lysosome] | several | - | GLB1 | -
(No4) | 1.20773e-05 prot_Q99519 [extracellular] + pmet_HMR_7384 [lysosome] => galactose [lysosome] + keratan sulfate I, degradation product 9 [lysosome] | several | - | NEU1 | -
(No1) | 2.00321e-07 prot_P07686 [extracellular] + pmet_HMR_7386 [lysosome] => keratan sulfate I, degradation product 11 [lysosome] + N-acetylglucosamine [lysosome] | several | - | HEXB | -
(No2) | 2.00321e-07 prot_Q8WVB3 [extracellular] + pmet_HMR_7386 [lysosome] => keratan sulfate I, degradation product 11 [lysosome] + N-acetylglucosamine [lysosome] | several | - | HEXD | -
(No3) | 2.00321e-07 prot_P06865 [extracellular] + pmet_HMR_7386 [lysosome] => keratan sulfate I, degradation product 11 [lysosome] + N-acetylglucosamine [lysosome] | several | - | HEXA | -
(No1) | 2.00321e-07 prot_P07686 [extracellular] + pmet_HMR_7387 [lysosome] => keratan sulfate I, degradation product 11 [lysosome] + N-acetylglucosamine [lysosome] + sulfate [lysosome] | several | - | HEXB | -
(No2) | 2.00321e-07 prot_Q8WVB3 [extracellular] + pmet_HMR_7387 [lysosome] => keratan sulfate I, degradation product 11 [lysosome] + N-acetylglucosamine [lysosome] + sulfate [lysosome] | several | - | HEXD | -
(No3) | 2.00321e-07 prot_P06865 [extracellular] + pmet_HMR_7387 [lysosome] => keratan sulfate I, degradation product 11 [lysosome] + N-acetylglucosamine [lysosome] + sulfate [lysosome] | several | - | HEXA | -
(No1) | 1.56318e-07 prot_P10619 [extracellular] + pmet_HMR_7388 [lysosome] => galactose [lysosome] + keratan sulfate I, degradation product 12 [lysosome] | several | - | CTSA | -
(No2) | 5.18242e-05 prot_P34059 [extracellular] + pmet_HMR_7388 [lysosome] => galactose [lysosome] + keratan sulfate I, degradation product 12 [lysosome] | several | - | GALNS | -
(No3) | 1.90694e-06 prot_P16278 [extracellular] + pmet_HMR_7388 [lysosome] => galactose [lysosome] + keratan sulfate I, degradation product 12 [lysosome] | several | - | GLB1 | -
(No4) | 1.20773e-05 prot_Q99519 [extracellular] + pmet_HMR_7388 [lysosome] => galactose [lysosome] + keratan sulfate I, degradation product 12 [lysosome] | several | - | NEU1 | -
(No1) | 2.00321e-07 prot_P07686 [extracellular] + pmet_HMR_7390 [lysosome] => keratan sulfate I, degradation product 14 [lysosome] + N-acetylglucosamine [lysosome] | several | - | HEXB | -
(No2) | 2.00321e-07 prot_Q8WVB3 [extracellular] + pmet_HMR_7390 [lysosome] => keratan sulfate I, degradation product 14 [lysosome] + N-acetylglucosamine [lysosome] | several | - | HEXD | -
(No3) | 2.00321e-07 prot_P06865 [extracellular] + pmet_HMR_7390 [lysosome] => keratan sulfate I, degradation product 14 [lysosome] + N-acetylglucosamine [lysosome] | several | - | HEXA | -
(No1) | 2.00321e-07 prot_P07686 [extracellular] + pmet_HMR_7391 [lysosome] => keratan sulfate I, degradation product 14 [lysosome] + N-acetylglucosamine [lysosome] + sulfate [lysosome] | several | - | HEXB | -
(No2) | 2.00321e-07 prot_Q8WVB3 [extracellular] + pmet_HMR_7391 [lysosome] => keratan sulfate I, degradation product 14 [lysosome] + N-acetylglucosamine [lysosome] + sulfate [lysosome] | several | - | HEXD | -
(No3) | 2.00321e-07 prot_P06865 [extracellular] + pmet_HMR_7391 [lysosome] => keratan sulfate I, degradation product 14 [lysosome] + N-acetylglucosamine [lysosome] + sulfate [lysosome] | several | - | HEXA | -
(No1) | 1.56318e-07 prot_P10619 [extracellular] + pmet_HMR_7392 [lysosome] => galactose [lysosome] + keratan sulfate I, degradation product 15 [lysosome] | several | - | CTSA | -
(No2) | 5.18242e-05 prot_P34059 [extracellular] + pmet_HMR_7392 [lysosome] => galactose [lysosome] + keratan sulfate I, degradation product 15 [lysosome] | several | - | GALNS | -
(No3) | 1.90694e-06 prot_P16278 [extracellular] + pmet_HMR_7392 [lysosome] => galactose [lysosome] + keratan sulfate I, degradation product 15 [lysosome] | several | - | GLB1 | -
(No4) | 1.20773e-05 prot_Q99519 [extracellular] + pmet_HMR_7392 [lysosome] => galactose [lysosome] + keratan sulfate I, degradation product 15 [lysosome] | several | - | NEU1 | -
(No1) | 2.00321e-07 prot_P07686 [extracellular] + pmet_HMR_7394 [lysosome] => keratan sulfate I, degradation product 17 [lysosome] + N-acetylglucosamine [lysosome] | several | - | HEXB | -
(No2) | 2.00321e-07 prot_Q8WVB3 [extracellular] + pmet_HMR_7394 [lysosome] => keratan sulfate I, degradation product 17 [lysosome] + N-acetylglucosamine [lysosome] | several | - | HEXD | -
(No3) | 2.00321e-07 prot_P06865 [extracellular] + pmet_HMR_7394 [lysosome] => keratan sulfate I, degradation product 17 [lysosome] + N-acetylglucosamine [lysosome] | several | - | HEXA | -
(No1) | 2.00321e-07 prot_P07686 [extracellular] + pmet_HMR_7395 [lysosome] => keratan sulfate I, degradation product 17 [lysosome] + N-acetylglucosamine [lysosome] + sulfate [lysosome] | several | - | HEXB | -
(No2) | 2.00321e-07 prot_Q8WVB3 [extracellular] + pmet_HMR_7395 [lysosome] => keratan sulfate I, degradation product 17 [lysosome] + N-acetylglucosamine [lysosome] + sulfate [lysosome] | several | - | HEXD | -
(No3) | 2.00321e-07 prot_P06865 [extracellular] + pmet_HMR_7395 [lysosome] => keratan sulfate I, degradation product 17 [lysosome] + N-acetylglucosamine [lysosome] + sulfate [lysosome] | several | - | HEXA | -
(No1) | 1.56318e-07 prot_P10619 [extracellular] + pmet_HMR_7396 [lysosome] => galactose [lysosome] + keratan sulfate I, degradation product 18 [lysosome] | several | - | CTSA | -
(No2) | 5.18242e-05 prot_P34059 [extracellular] + pmet_HMR_7396 [lysosome] => galactose [lysosome] + keratan sulfate I, degradation product 18 [lysosome] | several | - | GALNS | -
(No3) | 1.90694e-06 prot_P16278 [extracellular] + pmet_HMR_7396 [lysosome] => galactose [lysosome] + keratan sulfate I, degradation product 18 [lysosome] | several | - | GLB1 | -
(No4) | 1.20773e-05 prot_Q99519 [extracellular] + pmet_HMR_7396 [lysosome] => galactose [lysosome] + keratan sulfate I, degradation product 18 [lysosome] | several | - | NEU1 | -
(No1) | 2.00321e-07 prot_P07686 [extracellular] + pmet_HMR_7398 [lysosome] => keratan sulfate I, degradation product 20 [lysosome] + N-acetylglucosamine [lysosome] + sulfate [lysosome] | several | - | HEXB | -
(No2) | 2.00321e-07 prot_Q8WVB3 [extracellular] + pmet_HMR_7398 [lysosome] => keratan sulfate I, degradation product 20 [lysosome] + N-acetylglucosamine [lysosome] + sulfate [lysosome] | several | - | HEXD | -
(No3) | 2.00321e-07 prot_P06865 [extracellular] + pmet_HMR_7398 [lysosome] => keratan sulfate I, degradation product 20 [lysosome] + N-acetylglucosamine [lysosome] + sulfate [lysosome] | several | - | HEXA | -
(No1) | 2.00321e-07 prot_P07686 [extracellular] + pmet_HMR_7399 [lysosome] => keratan sulfate I, degradation product 20 [lysosome] + N-acetylglucosamine [lysosome] | several | - | HEXB | -
(No2) | 2.00321e-07 prot_Q8WVB3 [extracellular] + pmet_HMR_7399 [lysosome] => keratan sulfate I, degradation product 20 [lysosome] + N-acetylglucosamine [lysosome] | several | - | HEXD | -
(No3) | 2.00321e-07 prot_P06865 [extracellular] + pmet_HMR_7399 [lysosome] => keratan sulfate I, degradation product 20 [lysosome] + N-acetylglucosamine [lysosome] | several | - | HEXA | -
(No1) | 1.56318e-07 prot_P10619 [extracellular] + pmet_HMR_7400 [lysosome] => galactose [lysosome] + keratan sulfate I, degradation product 21 [lysosome] | several | - | CTSA | -
(No2) | 5.18242e-05 prot_P34059 [extracellular] + pmet_HMR_7400 [lysosome] => galactose [lysosome] + keratan sulfate I, degradation product 21 [lysosome] | several | - | GALNS | -
(No3) | 1.90694e-06 prot_P16278 [extracellular] + pmet_HMR_7400 [lysosome] => galactose [lysosome] + keratan sulfate I, degradation product 21 [lysosome] | several | - | GLB1 | -
(No4) | 1.20773e-05 prot_Q99519 [extracellular] + pmet_HMR_7400 [lysosome] => galactose [lysosome] + keratan sulfate I, degradation product 21 [lysosome] | several | - | NEU1 | -
(No1) | 2.00321e-07 prot_P07686 [extracellular] + pmet_HMR_7402 [lysosome] => keratan sulfate I, degradation product 23 [lysosome] + N-acetylglucosamine [lysosome] | several | - | HEXB | -
(No2) | 2.00321e-07 prot_Q8WVB3 [extracellular] + pmet_HMR_7402 [lysosome] => keratan sulfate I, degradation product 23 [lysosome] + N-acetylglucosamine [lysosome] | several | - | HEXD | -
(No3) | 2.00321e-07 prot_P06865 [extracellular] + pmet_HMR_7402 [lysosome] => keratan sulfate I, degradation product 23 [lysosome] + N-acetylglucosamine [lysosome] | several | - | HEXA | -
(No1) | 2.00321e-07 prot_P07686 [extracellular] + pmet_HMR_7403 [lysosome] => keratan sulfate I, degradation product 23 [lysosome] + N-acetylglucosamine [lysosome] + sulfate [lysosome] | several | - | HEXB | -
(No2) | 2.00321e-07 prot_Q8WVB3 [extracellular] + pmet_HMR_7403 [lysosome] => keratan sulfate I, degradation product 23 [lysosome] + N-acetylglucosamine [lysosome] + sulfate [lysosome] | several | - | HEXD | -
(No3) | 2.00321e-07 prot_P06865 [extracellular] + pmet_HMR_7403 [lysosome] => keratan sulfate I, degradation product 23 [lysosome] + N-acetylglucosamine [lysosome] + sulfate [lysosome] | several | - | HEXA | -
(No1) | 1.56318e-07 prot_P10619 [extracellular] + pmet_HMR_7404 [lysosome] => galactose [lysosome] + keratan sulfate I, degradation product 24 [lysosome] | several | - | CTSA | -
(No2) | 5.18242e-05 prot_P34059 [extracellular] + pmet_HMR_7404 [lysosome] => galactose [lysosome] + keratan sulfate I, degradation product 24 [lysosome] | several | - | GALNS | -
(No3) | 1.90694e-06 prot_P16278 [extracellular] + pmet_HMR_7404 [lysosome] => galactose [lysosome] + keratan sulfate I, degradation product 24 [lysosome] | several | - | GLB1 | -
(No4) | 1.20773e-05 prot_Q99519 [extracellular] + pmet_HMR_7404 [lysosome] => galactose [lysosome] + keratan sulfate I, degradation product 24 [lysosome] | several | - | NEU1 | -
(No1) | 2.00321e-07 prot_P07686 [extracellular] + pmet_HMR_7406 [lysosome] => keratan sulfate I, degradation product 26 [lysosome] + N-acetylglucosamine [lysosome] | several | - | HEXB | -
(No2) | 2.00321e-07 prot_Q8WVB3 [extracellular] + pmet_HMR_7406 [lysosome] => keratan sulfate I, degradation product 26 [lysosome] + N-acetylglucosamine [lysosome] | several | - | HEXD | -
(No3) | 2.00321e-07 prot_P06865 [extracellular] + pmet_HMR_7406 [lysosome] => keratan sulfate I, degradation product 26 [lysosome] + N-acetylglucosamine [lysosome] | several | - | HEXA | -
(No1) | 2.00321e-07 prot_P07686 [extracellular] + pmet_HMR_7407 [lysosome] => keratan sulfate I, degradation product 26 [lysosome] + N-acetylglucosamine [lysosome] + sulfate [lysosome] | several | - | HEXB | -
(No2) | 2.00321e-07 prot_Q8WVB3 [extracellular] + pmet_HMR_7407 [lysosome] => keratan sulfate I, degradation product 26 [lysosome] + N-acetylglucosamine [lysosome] + sulfate [lysosome] | several | - | HEXD | -
(No3) | 2.00321e-07 prot_P06865 [extracellular] + pmet_HMR_7407 [lysosome] => keratan sulfate I, degradation product 26 [lysosome] + N-acetylglucosamine [lysosome] + sulfate [lysosome] | several | - | HEXA | -
(No1) | 1.56318e-07 prot_P10619 [extracellular] + pmet_HMR_7408 [lysosome] => galactose [lysosome] + keratan sulfate I, degradation product 27 [lysosome] | several | - | CTSA | -
(No2) | 5.18242e-05 prot_P34059 [extracellular] + pmet_HMR_7408 [lysosome] => galactose [lysosome] + keratan sulfate I, degradation product 27 [lysosome] | several | - | GALNS | -
(No3) | 1.90694e-06 prot_P16278 [extracellular] + pmet_HMR_7408 [lysosome] => galactose [lysosome] + keratan sulfate I, degradation product 27 [lysosome] | several | - | GLB1 | -
(No4) | 1.20773e-05 prot_Q99519 [extracellular] + pmet_HMR_7408 [lysosome] => galactose [lysosome] + keratan sulfate I, degradation product 27 [lysosome] | several | - | NEU1 | -
(No1) | 2.00321e-07 prot_P07686 [extracellular] + pmet_HMR_7410 [lysosome] => keratan sulfate I, degradation product 29 [lysosome] + N-acetylglucosamine [lysosome] | several | - | HEXB | -
(No2) | 2.00321e-07 prot_Q8WVB3 [extracellular] + pmet_HMR_7410 [lysosome] => keratan sulfate I, degradation product 29 [lysosome] + N-acetylglucosamine [lysosome] | several | - | HEXD | -
(No3) | 2.00321e-07 prot_P06865 [extracellular] + pmet_HMR_7410 [lysosome] => keratan sulfate I, degradation product 29 [lysosome] + N-acetylglucosamine [lysosome] | several | - | HEXA | -
(No1) | 2.00321e-07 prot_P07686 [extracellular] + pmet_HMR_7411 [lysosome] => keratan sulfate I, degradation product 29 [lysosome] + N-acetylglucosamine [lysosome] + sulfate [lysosome] | several | - | HEXB | -
(No2) | 2.00321e-07 prot_Q8WVB3 [extracellular] + pmet_HMR_7411 [lysosome] => keratan sulfate I, degradation product 29 [lysosome] + N-acetylglucosamine [lysosome] + sulfate [lysosome] | several | - | HEXD | -
(No3) | 2.00321e-07 prot_P06865 [extracellular] + pmet_HMR_7411 [lysosome] => keratan sulfate I, degradation product 29 [lysosome] + N-acetylglucosamine [lysosome] + sulfate [lysosome] | several | - | HEXA | -
(No1) | 1.56318e-07 prot_P10619 [extracellular] + pmet_HMR_7412 [lysosome] => galactose [lysosome] + keratan sulfate I, degradation product 30 [lysosome] | several | - | CTSA | -
(No2) | 5.18242e-05 prot_P34059 [extracellular] + pmet_HMR_7412 [lysosome] => galactose [lysosome] + keratan sulfate I, degradation product 30 [lysosome] | several | - | GALNS | -
(No3) | 1.90694e-06 prot_P16278 [extracellular] + pmet_HMR_7412 [lysosome] => galactose [lysosome] + keratan sulfate I, degradation product 30 [lysosome] | several | - | GLB1 | -
(No4) | 1.20773e-05 prot_Q99519 [extracellular] + pmet_HMR_7412 [lysosome] => galactose [lysosome] + keratan sulfate I, degradation product 30 [lysosome] | several | - | NEU1 | -
(No1) | 2.00321e-07 prot_P07686 [extracellular] + pmet_HMR_7414 [lysosome] => keratan sulfate I, degradation product 32 [lysosome] + N-acetylglucosamine [lysosome] | several | - | HEXB | -
(No2) | 2.00321e-07 prot_Q8WVB3 [extracellular] + pmet_HMR_7414 [lysosome] => keratan sulfate I, degradation product 32 [lysosome] + N-acetylglucosamine [lysosome] | several | - | HEXD | -
(No3) | 2.00321e-07 prot_P06865 [extracellular] + pmet_HMR_7414 [lysosome] => keratan sulfate I, degradation product 32 [lysosome] + N-acetylglucosamine [lysosome] | several | - | HEXA | -
(No1) | 2.00321e-07 prot_P07686 [extracellular] + pmet_HMR_7415 [lysosome] => keratan sulfate I, degradation product 32 [lysosome] + N-acetylglucosamine [lysosome] + sulfate [lysosome] | several | - | HEXB | -
(No2) | 2.00321e-07 prot_Q8WVB3 [extracellular] + pmet_HMR_7415 [lysosome] => keratan sulfate I, degradation product 32 [lysosome] + N-acetylglucosamine [lysosome] + sulfate [lysosome] | several | - | HEXD | -
(No3) | 2.00321e-07 prot_P06865 [extracellular] + pmet_HMR_7415 [lysosome] => keratan sulfate I, degradation product 32 [lysosome] + N-acetylglucosamine [lysosome] + sulfate [lysosome] | several | - | HEXA | -
(No1) | 1.56318e-07 prot_P10619 [extracellular] + pmet_HMR_7416 [lysosome] => galactose [lysosome] + keratan sulfate I, degradation product 33 [lysosome] | several | - | CTSA | -
(No2) | 5.18242e-05 prot_P34059 [extracellular] + pmet_HMR_7416 [lysosome] => galactose [lysosome] + keratan sulfate I, degradation product 33 [lysosome] | several | - | GALNS | -
(No3) | 1.90694e-06 prot_P16278 [extracellular] + pmet_HMR_7416 [lysosome] => galactose [lysosome] + keratan sulfate I, degradation product 33 [lysosome] | several | - | GLB1 | -
(No4) | 1.20773e-05 prot_Q99519 [extracellular] + pmet_HMR_7416 [lysosome] => galactose [lysosome] + keratan sulfate I, degradation product 33 [lysosome] | several | - | NEU1 | -
(No1) | 2.00321e-07 prot_P07686 [extracellular] + pmet_HMR_7418 [lysosome] => keratan sulfate I, degradation product 35 [lysosome] + N-acetylglucosamine [lysosome] + sulfate [lysosome] | several | - | HEXB | -
(No2) | 2.00321e-07 prot_Q8WVB3 [extracellular] + pmet_HMR_7418 [lysosome] => keratan sulfate I, degradation product 35 [lysosome] + N-acetylglucosamine [lysosome] + sulfate [lysosome] | several | - | HEXD | -
(No3) | 2.00321e-07 prot_P06865 [extracellular] + pmet_HMR_7418 [lysosome] => keratan sulfate I, degradation product 35 [lysosome] + N-acetylglucosamine [lysosome] + sulfate [lysosome] | several | - | HEXA | -
(No1) | 2.00321e-07 prot_P07686 [extracellular] + pmet_HMR_7419 [lysosome] => keratan sulfate I, degradation product 35 [lysosome] + N-acetylglucosamine [lysosome] | several | - | HEXB | -
(No2) | 2.00321e-07 prot_Q8WVB3 [extracellular] + pmet_HMR_7419 [lysosome] => keratan sulfate I, degradation product 35 [lysosome] + N-acetylglucosamine [lysosome] | several | - | HEXD | -
(No3) | 2.00321e-07 prot_P06865 [extracellular] + pmet_HMR_7419 [lysosome] => keratan sulfate I, degradation product 35 [lysosome] + N-acetylglucosamine [lysosome] | several | - | HEXA | -
(No1) | 1.56318e-07 prot_P10619 [extracellular] + pmet_HMR_7420 [lysosome] => galactose [lysosome] + keratan sulfate I, degradation product 36 [lysosome] | several | - | CTSA | -
(No2) | 5.18242e-05 prot_P34059 [extracellular] + pmet_HMR_7420 [lysosome] => galactose [lysosome] + keratan sulfate I, degradation product 36 [lysosome] | several | - | GALNS | -
(No3) | 1.90694e-06 prot_P16278 [extracellular] + pmet_HMR_7420 [lysosome] => galactose [lysosome] + keratan sulfate I, degradation product 36 [lysosome] | several | - | GLB1 | -
(No4) | 1.20773e-05 prot_Q99519 [extracellular] + pmet_HMR_7420 [lysosome] => galactose [lysosome] + keratan sulfate I, degradation product 36 [lysosome] | several | - | NEU1 | -
(No1) | 2.00321e-07 prot_P07686 [extracellular] + pmet_HMR_7422 [lysosome] => keratan sulfate I, degradation product 38 [lysosome] + N-acetylglucosamine [lysosome] | several | - | HEXB | -
(No2) | 2.00321e-07 prot_Q8WVB3 [extracellular] + pmet_HMR_7422 [lysosome] => keratan sulfate I, degradation product 38 [lysosome] + N-acetylglucosamine [lysosome] | several | - | HEXD | -
(No3) | 2.00321e-07 prot_P06865 [extracellular] + pmet_HMR_7422 [lysosome] => keratan sulfate I, degradation product 38 [lysosome] + N-acetylglucosamine [lysosome] | several | - | HEXA | -
(No1) | 2.00321e-07 prot_P07686 [extracellular] + pmet_HMR_7423 [lysosome] => keratan sulfate I, degradation product 38 [lysosome] + N-acetylglucosamine [lysosome] + sulfate [lysosome] | several | - | HEXB | -
(No2) | 2.00321e-07 prot_Q8WVB3 [extracellular] + pmet_HMR_7423 [lysosome] => keratan sulfate I, degradation product 38 [lysosome] + N-acetylglucosamine [lysosome] + sulfate [lysosome] | several | - | HEXD | -
(No3) | 2.00321e-07 prot_P06865 [extracellular] + pmet_HMR_7423 [lysosome] => keratan sulfate I, degradation product 38 [lysosome] + N-acetylglucosamine [lysosome] + sulfate [lysosome] | several | - | HEXA | -
(No1) | 1.56318e-07 prot_P10619 [extracellular] + pmet_HMR_7424 [lysosome] => galactose [lysosome] + keratan sulfate I, degradation product 39 [lysosome] | several | - | CTSA | -
(No2) | 5.18242e-05 prot_P34059 [extracellular] + pmet_HMR_7424 [lysosome] => galactose [lysosome] + keratan sulfate I, degradation product 39 [lysosome] | several | - | GALNS | -
(No3) | 1.90694e-06 prot_P16278 [extracellular] + pmet_HMR_7424 [lysosome] => galactose [lysosome] + keratan sulfate I, degradation product 39 [lysosome] | several | - | GLB1 | -
(No4) | 1.20773e-05 prot_Q99519 [extracellular] + pmet_HMR_7424 [lysosome] => galactose [lysosome] + keratan sulfate I, degradation product 39 [lysosome] | several | - | NEU1 | -
(No1) | 2.00321e-07 prot_P07686 [extracellular] + pmet_HMR_7425 [lysosome] => keratan sulfate I, degradation product 40 [lysosome] + N-acetylglucosamine [lysosome] | several | - | HEXB | -
(No2) | 2.00321e-07 prot_Q8WVB3 [extracellular] + pmet_HMR_7425 [lysosome] => keratan sulfate I, degradation product 40 [lysosome] + N-acetylglucosamine [lysosome] | several | - | HEXD | -
(No3) | 2.00321e-07 prot_P06865 [extracellular] + pmet_HMR_7425 [lysosome] => keratan sulfate I, degradation product 40 [lysosome] + N-acetylglucosamine [lysosome] | several | - | HEXA | -
(No1) | 1.56318e-07 prot_P10619 [extracellular] + pmet_HMR_7426 [lysosome] => galactose [lysosome] + keratan sulfate I, degradation product 41 [lysosome] | several | - | CTSA | -
(No2) | 5.18242e-05 prot_P34059 [extracellular] + pmet_HMR_7426 [lysosome] => galactose [lysosome] + keratan sulfate I, degradation product 41 [lysosome] | several | - | GALNS | -
(No3) | 1.90694e-06 prot_P16278 [extracellular] + pmet_HMR_7426 [lysosome] => galactose [lysosome] + keratan sulfate I, degradation product 41 [lysosome] | several | - | GLB1 | -
(No4) | 1.20773e-05 prot_Q99519 [extracellular] + pmet_HMR_7426 [lysosome] => galactose [lysosome] + keratan sulfate I, degradation product 41 [lysosome] | several | - | NEU1 | -
(No1) | 2.00321e-07 prot_P07686 [extracellular] + pmet_HMR_7427 [lysosome] => (alpha-D-mannosyl)2-beta-D-mannosyl-N-acetylglucosamine [lysosome] + N-acetylglucosamine [lysosome] | several | - | HEXB | -
(No2) | 2.00321e-07 prot_Q8WVB3 [extracellular] + pmet_HMR_7427 [lysosome] => (alpha-D-mannosyl)2-beta-D-mannosyl-N-acetylglucosamine [lysosome] + N-acetylglucosamine [lysosome] | several | - | HEXD | -
(No3) | 2.00321e-07 prot_P06865 [extracellular] + pmet_HMR_7427 [lysosome] => (alpha-D-mannosyl)2-beta-D-mannosyl-N-acetylglucosamine [lysosome] + N-acetylglucosamine [lysosome] | several | - | HEXA | -
(No1) | 1.56318e-07 prot_P10619 [extracellular] + pmet_HMR_7455 [lysosome] => keratan sulfate II (core 2-linked), degradation product 1 [lysosome] + N-acetylneuraminate [lysosome] | several | - | CTSA | -
(No2) | 5.18242e-05 prot_P34059 [extracellular] + pmet_HMR_7455 [lysosome] => keratan sulfate II (core 2-linked), degradation product 1 [lysosome] + N-acetylneuraminate [lysosome] | several | - | GALNS | -
(No3) | 1.90694e-06 prot_P16278 [extracellular] + pmet_HMR_7455 [lysosome] => keratan sulfate II (core 2-linked), degradation product 1 [lysosome] + N-acetylneuraminate [lysosome] | several | - | GLB1 | -
(No4) | 1.20773e-05 prot_Q99519 [extracellular] + pmet_HMR_7455 [lysosome] => keratan sulfate II (core 2-linked), degradation product 1 [lysosome] + N-acetylneuraminate [lysosome] | several | - | NEU1 | -
(No1) | 1.56318e-07 prot_P10619 [extracellular] + pmet_HMR_7456 [lysosome] => keratan sulfate II (core 2-linked), degradation product 2 [lysosome] + sulfate [lysosome] | several | - | CTSA | -
(No2) | 5.18242e-05 prot_P34059 [extracellular] + pmet_HMR_7456 [lysosome] => keratan sulfate II (core 2-linked), degradation product 2 [lysosome] + sulfate [lysosome] | several | - | GALNS | -
(No3) | 1.90694e-06 prot_P16278 [extracellular] + pmet_HMR_7456 [lysosome] => keratan sulfate II (core 2-linked), degradation product 2 [lysosome] + sulfate [lysosome] | several | - | GLB1 | -
(No4) | 1.20773e-05 prot_Q99519 [extracellular] + pmet_HMR_7456 [lysosome] => keratan sulfate II (core 2-linked), degradation product 2 [lysosome] + sulfate [lysosome] | several | - | NEU1 | -
(No1) | 1.56318e-07 prot_P10619 [extracellular] + pmet_HMR_7457 [lysosome] => 2 galactose [lysosome] + keratan sulfate II (core 2-linked), degradation product 3 [lysosome] | several | - | CTSA | -
(No2) | 5.18242e-05 prot_P34059 [extracellular] + pmet_HMR_7457 [lysosome] => 2 galactose [lysosome] + keratan sulfate II (core 2-linked), degradation product 3 [lysosome] | several | - | GALNS | -
(No3) | 1.90694e-06 prot_P16278 [extracellular] + pmet_HMR_7457 [lysosome] => 2 galactose [lysosome] + keratan sulfate II (core 2-linked), degradation product 3 [lysosome] | several | - | GLB1 | -
(No4) | 1.20773e-05 prot_Q99519 [extracellular] + pmet_HMR_7457 [lysosome] => 2 galactose [lysosome] + keratan sulfate II (core 2-linked), degradation product 3 [lysosome] | several | - | NEU1 | -
(No1) | 2.00321e-07 prot_P07686 [extracellular] + pmet_HMR_7459 [lysosome] => keratan sulfate II (core 2-linked), degradation product 5 [lysosome] + N-acetylglucosamine [lysosome] + sulfate [lysosome] | several | - | HEXB | -
(No2) | 2.00321e-07 prot_Q8WVB3 [extracellular] + pmet_HMR_7459 [lysosome] => keratan sulfate II (core 2-linked), degradation product 5 [lysosome] + N-acetylglucosamine [lysosome] + sulfate [lysosome] | several | - | HEXD | -
(No3) | 2.00321e-07 prot_P06865 [extracellular] + pmet_HMR_7459 [lysosome] => keratan sulfate II (core 2-linked), degradation product 5 [lysosome] + N-acetylglucosamine [lysosome] + sulfate [lysosome] | several | - | HEXA | -
(No1) | 2.00321e-07 prot_P07686 [extracellular] + pmet_HMR_7460 [lysosome] => keratan sulfate II (core 2-linked), degradation product 5 [lysosome] + N-acetylglucosamine [lysosome] | several | - | HEXB | -
(No2) | 2.00321e-07 prot_Q8WVB3 [extracellular] + pmet_HMR_7460 [lysosome] => keratan sulfate II (core 2-linked), degradation product 5 [lysosome] + N-acetylglucosamine [lysosome] | several | - | HEXD | -
(No3) | 2.00321e-07 prot_P06865 [extracellular] + pmet_HMR_7460 [lysosome] => keratan sulfate II (core 2-linked), degradation product 5 [lysosome] + N-acetylglucosamine [lysosome] | several | - | HEXA | -
(No1) | 1.56318e-07 prot_P10619 [extracellular] + pmet_HMR_7461 [lysosome] => galactose [lysosome] + keratan sulfate II (core 2-linked), degradation product 6 [lysosome] | several | - | CTSA | -
(No2) | 5.18242e-05 prot_P34059 [extracellular] + pmet_HMR_7461 [lysosome] => galactose [lysosome] + keratan sulfate II (core 2-linked), degradation product 6 [lysosome] | several | - | GALNS | -
(No3) | 1.90694e-06 prot_P16278 [extracellular] + pmet_HMR_7461 [lysosome] => galactose [lysosome] + keratan sulfate II (core 2-linked), degradation product 6 [lysosome] | several | - | GLB1 | -
(No4) | 1.20773e-05 prot_Q99519 [extracellular] + pmet_HMR_7461 [lysosome] => galactose [lysosome] + keratan sulfate II (core 2-linked), degradation product 6 [lysosome] | several | - | NEU1 | -
(No1) | 2.00321e-07 prot_P07686 [extracellular] + pmet_HMR_7462 [lysosome] => keratan sulfate II (core 2-linked), degradation product 8 [lysosome] + N-acetylglucosamine [lysosome] + sulfate [lysosome] | several | - | HEXB | -
(No2) | 2.00321e-07 prot_Q8WVB3 [extracellular] + pmet_HMR_7462 [lysosome] => keratan sulfate II (core 2-linked), degradation product 8 [lysosome] + N-acetylglucosamine [lysosome] + sulfate [lysosome] | several | - | HEXD | -

Subsystem: Transport